AGORA2 Prevotella buccalis ATCC 35310: Propanoate metabolism
Organism: Prevotella buccalis ATCC 35310
3 reactions and 4 genes.
Reactions are grouped by the subsystem they have in other AGORA2 strains.

1. Acetoacetyl Coenzyme A:Acetate Coa-Transferase (AACOAT), EC 6.2.1.16
   Acetoacetate + ATP + Coenzyme A => Acetoacetyl-CoA + AMP + Diphosphate  (cytoplasm)
   Genes: unknown gene and (HMPREF0650_RS04855 or HMPREF0650_RS05520)

2. Phosphate acetyltransferase (PTA2), EC 2.3.1.8
   hydrogenphosphate + Propanoyl-CoA => Coenzyme A + Propanoyl phosphate  (cytoplasm)
   Genes: HMPREF0650_RS11955

3. Propionate kinase (PPAKr), EC 2.7.2.1
   ADP + Propanoyl phosphate <=> ATP + Propionate  (cytoplasm)
   Genes: HMPREF0650_RS11950